Pathway: Biosynthesis of cofactors - Yoonia phaeophyticola (part 2 of 2)
KEGG pathway yphy01240
Organism: Yoonia phaeophyticola (Prokaryotes > Bacteria > Alphaproteobacteria > Yoonia)
The steps and any description are KEGG's general ones. This genome's genes are matched to them by orthology.

Heme biosynthesis, plants and bacteria, glutamate => heme (module M00121, partly present)
Step 8: Coproporphyrinogen III => Protoporphyrinogen IX. Coproporphyrinogen III + Oxygen <=> Protoporphyrinogen IX + 2 CO2 + 2 H2O (R03220, EC 1.3.3.3). Catalysed by coproporphyrinogen III oxidase: hemF (AABB29_16935).
Step 9: Protoporphyrinogen IX => Protoporphyrin. Protoporphyrinogen IX + 3 Acceptor <=> Protoporphyrin + 3 Reduced acceptor (R12605, EC 1.3.99.-). Catalysed by protoporphyrinogen IX oxidase: hemJ (AABB29_03025).
Step 10: Protoporphyrin => Heme. Protoporphyrin + Fe2+ <=> Heme + 2 H+ (R00310, EC 4.98.1.1). Catalysed by protoporphyrin/coproporphyrin ferrochelatase: hemH (AABB29_02860).

Pimeloyl-ACP biosynthesis, BioC-BioH pathway, malonyl-ACP => pimeloyl-ACP (module M00572, partly present)
Step 1: Malonyl-[acyl-carrier protein] => Malonyl-[acp] methyl ester. Reaction R09543. No gene is listed for this step.
Step 2: Malonyl-[acp] methyl ester => 3-Ketoglutaryl-[acp] methyl ester. Malonyl-[acp] methyl ester + Malonyl-[acyl-carrier protein] <=> 3-Ketoglutaryl-[acp] methyl ester + CO2 + Acyl-carrier protein (R10115, EC 2.3.1.179, 2.3.1.41). Catalysed by 3-oxoacyl-[acyl-carrier-protein] synthase I: fabB (AABB29_18000); 3-oxoacyl-[acyl-carrier-protein] synthase II: fabF (AABB29_15385).
Step 3: 3-Ketoglutaryl-[acp] methyl ester => 3-Hydroxyglutaryl-[acp] methyl ester. 3-Ketoglutaryl-[acp] methyl ester + NADPH + H+ <=> 3-Hydroxyglutaryl-[acp] methyl ester + NADP+ (R10116, EC 1.1.1.100). Catalysed by 3-oxoacyl-[acyl-carrier protein] reductase: AABB29_00275, AABB29_03375, AABB29_08735, fabG (AABB29_15400), AABB29_15745.
Step 4: 3-Hydroxyglutaryl-[acp] methyl ester => Enoylglutaryl-[acp] methyl ester. 3-Hydroxyglutaryl-[acp] methyl ester <=> Enoylglutaryl-[acp] methyl ester + H2O (R10117, EC 4.2.1.59). Catalysed by 3-hydroxyacyl-[acyl-carrier-protein] dehydratase: fabZ (AABB29_11885).
Step 5: Enoylglutaryl-[acp] methyl ester => Glutaryl-[acp] methyl ester. Enoylglutaryl-[acp] methyl ester + NADPH + H+ <=> Glutaryl-[acp] methyl ester + NADP+ (R10118, EC 1.3.1.10). Catalysed by enoyl-[acyl-carrier protein] reductase I: fabI (AABB29_14465), AABB29_18005.
Step 6: Glutaryl-[acp] methyl ester => 3-Ketopimeloyl-[acp] methyl ester. Glutaryl-[acp] methyl ester + Malonyl-[acyl-carrier protein] <=> 3-Ketopimeloyl-[acp] methyl ester + CO2 + Acyl-carrier protein (R10119, EC 2.3.1.179, 2.3.1.41). Catalysed by 3-oxoacyl-[acyl-carrier-protein] synthase I: fabB; 3-oxoacyl-[acyl-carrier-protein] synthase II: fabF.
Step 7: 3-Ketopimeloyl-[acp] methyl ester => 3-Hydroxypimeloyl-[acp] methyl ester. 3-Ketopimeloyl-[acp] methyl ester + NADPH + H+ <=> 3-Hydroxypimeloyl-[acp] methyl ester + NADP+ (R10120, EC 1.1.1.100). Catalysed by 3-oxoacyl-[acyl-carrier protein] reductase: AABB29_00275, AABB29_03375, AABB29_08735, fabG, AABB29_15745.
Step 8: 3-Hydroxypimeloyl-[acp] methyl ester => Enoylpimeloyl-[acp] methyl ester. 3-Hydroxypimeloyl-[acp] methyl ester <=> Enoylpimeloyl-[acp] methyl ester + H2O (R10121, EC 4.2.1.59). Catalysed by 3-hydroxyacyl-[acyl-carrier-protein] dehydratase: fabZ.
Step 9: Enoylpimeloyl-[acp] methyl ester => Pimeloyl-[acyl-carrier protein] methyl ester. Enoylpimeloyl-[acp] methyl ester + NADPH + H+ <=> Pimeloyl-[acyl-carrier protein] methyl ester + NADP+ (R10122, EC 1.3.1.10). Catalysed by enoyl-[acyl-carrier protein] reductase I: fabI, AABB29_18005.
Step 10: Pimeloyl-[acyl-carrier protein] methyl ester => Pimeloyl-[acyl-carrier protein]. Reaction R09725. No gene is listed for this step.

De novo pyrimidine biosynthesis, glutamine (+ PRPP) => UMP (module M00051, partly present)
Step 1: L-Glutamine => Carbamoyl phosphate. 2 ATP + L-Glutamine + HCO3- + H2O <=> 2 ADP + Orthophosphate + L-Glutamate + Carbamoyl phosphate (R00575, EC 6.3.5.5). Catalysed by carbamoyl-phosphate synthase large subunit: carB (AABB29_15905); carbamoyl-phosphate synthase small subunit: carA (AABB29_14545).
Step 2: Carbamoyl phosphate => N-Carbamoyl-L-aspartate. Carbamoyl phosphate + L-Aspartate <=> Orthophosphate + N-Carbamoyl-L-aspartate (R01397, EC 2.1.3.2). Catalysed by aspartate carbamoyltransferase catalytic subunit: AABB29_05265.
Step 3: N-Carbamoyl-L-aspartate => (S)-Dihydroorotate. (S)-Dihydroorotate + H2O <=> N-Carbamoyl-L-aspartate (R01993, EC 3.5.2.3). Catalysed by dihydroorotase: pyrC (AABB29_05275), pyrC (AABB29_11970).
Step 4: (S)-Dihydroorotate => Orotate. (S)-Dihydroorotate + Quinone <=> Orotate + Hydroquinone (R01868, EC 1.3.5.2). Catalysed by dihydroorotate dehydrogenase: AABB29_09975.
Step 5: Orotate + 5-Phospho-alpha-D-ribose 1-diphosphate => Orotidine 5'-phosphate. Orotidine 5'-phosphate + Diphosphate <=> Orotate + 5-Phospho-alpha-D-ribose 1-diphosphate (R01870, EC 2.4.2.10). Catalysed by orotate phosphoribosyltransferase: AABB29_11965.
Step 6: Orotidine 5'-phosphate => UMP. Orotidine 5'-phosphate <=> UMP + CO2 (R00965, EC 4.1.1.23). Catalysed by orotidine-5'-phosphate decarboxylase: pyrF (AABB29_02280).

Ubiquinone biosynthesis, prokaryotes, chorismate (+ polyprenyl-PP) => ubiquinol (module M00117, partly present)
Step 1: Chorismate <=> 4-Hydroxybenzoate. Reaction R01302. No gene is listed for this step.
Step 2: 4-Hydroxybenzoate + all-trans-Polyprenyl diphosphate => 4-Hydroxy-3-polyprenylbenzoate. all-trans-Polyprenyl diphosphate + 4-Hydroxybenzoate <=> 4-Hydroxy-3-polyprenylbenzoate + Diphosphate (R05000, EC 2.5.1.39). Catalysed by 4-hydroxybenzoate polyprenyltransferase: ubiA (AABB29_05330).
Step 3: 4-Hydroxy-3-polyprenylbenzoate => 2-Polyprenylphenol. Reaction R04985. No gene is listed for this step.
Step 4: 2-Polyprenylphenol => 2-Polyprenyl-6-hydroxyphenol. Reaction R08768. No gene is listed for this step.
Step 5: 2-Polyprenyl-6-hydroxyphenol => 2-Polyprenyl-6-methoxyphenol. 2-Polyprenyl-6-hydroxyphenol + S-Adenosyl-L-methionine <=> 2-Polyprenyl-6-methoxyphenol + S-Adenosyl-L-homocysteine (R08769, EC 2.1.1.222). Catalysed by 2-polyprenyl-6-hydroxyphenyl methylase / 3-demethylubiquinone-9 3-methyltransferase: ubiG (AABB29_02820).
Step 6: 2-Polyprenyl-6-methoxyphenol => 2-Methoxy-6-all-trans-polyprenyl-1,4-benzoquinol. 2-Polyprenyl-6-methoxyphenol + Oxygen <=> 2-Methoxy-6-all-trans-polyprenyl-1,4-benzoquinol + H2O (R12658, EC 1.14.13.-). Catalysed by 2-octaprenyl-6-methoxyphenol hydroxylase: AABB29_05740, AABB29_14565.
Step 7: 2-Methoxy-6-all-trans-polyprenyl-1,4-benzoquinol => 5-Methoxy-2-methyl-3-(all-trans-polyprenyl)benzene-1,4-diol. S-Adenosyl-L-methionine + 2-Methoxy-6-all-trans-polyprenyl-1,4-benzoquinol <=> S-Adenosyl-L-homocysteine + 5-Methoxy-2-methyl-3-(all-trans-polyprenyl)benzene-1,4-diol (R09737, EC 2.1.1.201). Catalysed by demethylmenaquinone methyltransferase / 2-methoxy-6-polyprenyl-1,4-benzoquinol methylase: ubiE (AABB29_01730).
Step 8: 5-Methoxy-2-methyl-3-(all-trans-polyprenyl)benzene-1,4-diol => 3-Demethylubiquinol. Reaction R12067. No gene is listed for this step.
Step 9: 3-Demethylubiquinol => Ubiquinol. S-Adenosyl-L-methionine + 3-Demethylubiquinol <=> S-Adenosyl-L-homocysteine + Ubiquinol (R12657, EC 2.1.1.64). Catalysed by 2-polyprenyl-6-hydroxyphenyl methylase / 3-demethylubiquinone-9 3-methyltransferase: ubiG.

Pyridoxal phosphate biosynthesis, erythrose-4P => pyridoxal-P (module M00124, partly present)
Step 1: D-Erythrose 4-phosphate <=> 4-Phospho-D-erythronate. Reaction R01825. No gene is listed for this step.
Step 2: 4-Phospho-D-erythronate <=> 2-Oxo-3-hydroxy-4-phosphobutanoate. Reaction R04210. No gene is listed for this step.
Step 3: 2-Oxo-3-hydroxy-4-phosphobutanoate <=> O-Phospho-4-hydroxy-L-threonine. O-Phospho-4-hydroxy-L-threonine + 2-Oxoglutarate <=> 2-Oxo-3-hydroxy-4-phosphobutanoate + L-Glutamate (R05085, EC 2.6.1.52). Catalysed by phosphoserine aminotransferase: AABB29_07295.
Step 4: O-Phospho-4-hydroxy-L-threonine => 2-Amino-3-oxo-4-phosphonooxybutyrate. O-Phospho-4-hydroxy-L-threonine + NAD+ <=> 2-Amino-3-oxo-4-phosphonooxybutyrate + NADH + H+ (R05681, EC 1.1.1.262). Catalysed by 4-hydroxythreonine-4-phosphate dehydrogenase: pdxA (AABB29_14915).
Step 5: 2-Amino-3-oxo-4-phosphonooxybutyrate => 3-Amino-2-oxopropyl phosphate. 2-Amino-3-oxo-4-phosphonooxybutyrate <=> 3-Amino-2-oxopropyl phosphate + CO2 (R07406, EC 1.1.1.262). Catalysed by 4-hydroxythreonine-4-phosphate dehydrogenase: pdxA.
Step 6: 3-Amino-2-oxopropyl phosphate => Pyridoxine phosphate. 3-Amino-2-oxopropyl phosphate + 1-Deoxy-D-xylulose 5-phosphate <=> Pyridoxine phosphate + Orthophosphate + 2 H2O (R05838, EC 2.6.99.2). Catalysed by pyridoxine 5-phosphate synthase: AABB29_05940.
Step 7: Pyridoxine phosphate => Pyridoxal phosphate. Pyridoxine phosphate + Oxygen <=> Hydrogen peroxide + Pyridoxal phosphate (R00278, EC 1.4.3.5). Catalysed by pyridoxamine 5'-phosphate oxidase: AABB29_07205, pdxH (AABB29_14460).

Pantothenate biosynthesis, valine/L-aspartate => pantothenate (module M00119, partly present)
Step 1: L-Valine <=> 3-Methyl-2-oxobutanoic acid. L-Valine + 2-Oxoglutarate <=> 3-Methyl-2-oxobutanoic acid + L-Glutamate (R01214, EC 2.6.1.42). Catalysed by branched-chain amino acid aminotransferase: AABB29_04655, AABB29_15985.
Step 2: 3-Methyl-2-oxobutanoic acid => 2-Dehydropantoate. 5,10-Methylenetetrahydrofolate + 3-Methyl-2-oxobutanoic acid + H2O <=> Tetrahydrofolate + 2-Dehydropantoate (R01226, EC 2.1.2.11). Catalysed by 3-methyl-2-oxobutanoate hydroxymethyltransferase: panB (AABB29_03415).
Step 3: 2-Dehydropantoate => (R)-Pantoate. Reaction R02472. No gene is listed for this step.
Step 4: New starting compound: L-Aspartate => beta-Alanine. Reaction R00489. No gene is listed for this step.
Step 5: (R)-Pantoate + beta-Alanine => Pantothenate. ATP + (R)-Pantoate + beta-Alanine <=> AMP + Diphosphate + Pantothenate (R02473, EC 6.3.2.1). Catalysed by pantoate--beta-alanine ligase: panC (AABB29_03420).

Further reactions
- 1-Deoxy-D-xylulose 5-phosphate + Iminoglycine + Thiocarboxy-[sulfur-carrier protein] => 2-[(2R,5Z)-2-Carboxy-4-methylthiazol-5(2H)-ylidene]ethyl phosphate. 1-Deoxy-D-xylulose 5-phosphate + Iminoglycine + Thiocarboxy-[sulfur-carrier protein] <=> 2-[(2R,5Z)-2-Carboxy-4-methylthiazol-5(2H)-ylidene]ethyl phosphate + Sulfur-carrier protein + 2 H2O (R10247, EC 2.8.1.10). Catalysed by thiazole synthase: AABB29_04020.
- 4-Amino-2-methyl-5-(phosphooxymethyl)pyrimidine => 4-Amino-5-hydroxymethyl-2-methylpyrimidine diphosphate. ATP + 4-Amino-2-methyl-5-(phosphooxymethyl)pyrimidine <=> ADP + 4-Amino-5-hydroxymethyl-2-methylpyrimidine diphosphate (R04509, EC 2.7.4.7). Catalysed by hydroxymethylpyrimidine/phosphomethylpyrimidine kinase: thiD (AABB29_04005).
- 4-Amino-5-hydroxymethyl-2-methylpyrimidine diphosphate + 2-(2-Carboxy-4-methylthiazol-5-yl)ethyl phosphate => Thiamin monophosphate. 4-Amino-5-hydroxymethyl-2-methylpyrimidine diphosphate + 2-(2-Carboxy-4-methylthiazol-5-yl)ethyl phosphate <=> Thiamin monophosphate + Diphosphate + CO2 (R10712, EC 2.5.1.3). Catalysed by thiamine-phosphate pyrophosphorylase: AABB29_04025, AABB29_14060.
- Demethylmenaquinol => Menaquinol. Demethylmenaquinol + S-Adenosyl-L-methionine <=> Menaquinol + S-Adenosyl-L-homocysteine (R09736, EC 2.1.1.163). Catalysed by demethylmenaquinone methyltransferase / 2-methoxy-6-polyprenyl-1,4-benzoquinol methylase: ubiE.
- Coproporphyrin III => Fe-coproporphyrin III. Fe-coproporphyrin III + 2 H+ <=> Coproporphyrin III + Fe2+ (R11329, EC 4.99.1.9). Catalysed by protoporphyrin/coproporphyrin ferrochelatase: hemH.
- 3-Hydroxy-L-kynurenine => 3-Hydroxyanthranilate. 3-Hydroxy-L-kynurenine + H2O <=> 3-Hydroxyanthranilate + L-Alanine (R02668, EC 3.7.1.3). Catalysed by kynureninase: kynU (AABB29_17665).
- Nicotinate D-ribonucleotide => Deamino-NAD+. ATP + Nicotinate D-ribonucleotide <=> Diphosphate + Deamino-NAD+ (R03005, EC 2.7.7.18). Catalysed by nicotinate-nucleotide adenylyltransferase: AABB29_18720.
- Deamino-NAD+ => NAD+. ATP + Deamino-NAD+ + Ammonia <=> AMP + Diphosphate + NAD+ (R00189, EC 6.3.1.5). Catalysed by NAD+ synthase: AABB29_00215.
- Glycine => Iminoglycine. Glycine + Oxygen <=> Iminoglycine + Hydrogen peroxide (R07463, EC 1.4.3.19). Catalysed by glycine oxidase: AABB29_04010, AABB29_05060.
- Glycine => 5-Aminolevulinate. Succinyl-CoA + Glycine <=> 5-Aminolevulinate + CoA + CO2 (R00830, EC 2.3.1.37). Catalysed by 5-aminolevulinate synthase: hemA (AABB29_12230).
- Sirohydrochlorin => Siroheme. Siroheme + 2 H+ <=> Fe2+ + Sirohydrochlorin (R02864, EC 4.99.1.4). Catalysed by uroporphyrin-III C-methyltransferase / precorrin-2 dehydrogenase / sirohydrochlorin ferrochelatase: cysG.
- 7,8-Dihydroneopterin => 6-(Hydroxymethyl)-7,8-dihydropterin. 7,8-Dihydroneopterin <=> Glycolaldehyde + 6-(Hydroxymethyl)-7,8-dihydropterin (R03504, EC 4.1.2.25). Catalysed by 7,8-dihydroneopterin aldolase/epimerase/oxygenase: AABB29_11200.
- 6-(Hydroxymethyl)-7,8-dihydropterin => Dihydropteroate. 6-(Hydroxymethyl)-7,8-dihydropterin + 4-Aminobenzoate <=> Dihydropteroate + H2O (R03066, EC 2.5.1.15). Catalysed by dihydropteroate synthase: folP (AABB29_11205).
- 6-Hydroxymethyl-7,8-dihydropterin diphosphate => Dihydropteroate. 6-Hydroxymethyl-7,8-dihydropterin diphosphate + 4-Aminobenzoate <=> Diphosphate + Dihydropteroate (R03067, EC 2.5.1.15). Catalysed by dihydropteroate synthase: folP.
- Dihydropteroate => Dihydrofolate. ATP + Dihydropteroate + L-Glutamate <=> ADP + Orthophosphate + Dihydrofolate (R02237, EC 6.3.2.12, 6.3.2.17). Catalysed by dihydrofolate synthase / folylpolyglutamate synthase: AABB29_00660.
- D-Glucose 1-phosphate => UDP-glucose. UTP + D-Glucose 1-phosphate <=> Diphosphate + UDP-glucose (R00289, EC 2.7.7.9). Catalysed by UTP--glucose-1-phosphate uridylyltransferase: AABB29_02705, AABB29_12810.
- UDP-glucose => UDP-glucuronate. UDP-glucose + H2O + 2 NAD+ <=> UDP-glucuronate + 2 NADH + 2 H+ (R00286, EC 1.1.1.22). Catalysed by UDPglucose 6-dehydrogenase: AABB29_12775.
- L-Gulonate => L-Gulono-1,4-lactone. L-Gulono-1,4-lactone + H2O <=> L-Gulonate (R02933, EC 3.1.1.17). Catalysed by gluconolactonase: AABB29_02460.
- Thiamine => Thiamin diphosphate. ATP + Thiamine <=> AMP + Thiamin diphosphate (R00619, EC 2.7.6.2). Catalysed by thiamine pyrophosphokinase: AABB29_10665.
- 3-Sulfopyruvate => Sulfoacetaldehyde. 3-Sulfopyruvate <=> Sulfoacetaldehyde + CO2 (R05774, EC 4.1.1.79). Catalysed by sulfopyruvate decarboxylase subunit alpha: comD (AABB29_18285); sulfopyruvate decarboxylase subunit beta: comE (AABB29_18280).
- 3-Aminopropanal => beta-Alanine. 3-Aminopropanal + NAD+ + H2O <=> beta-Alanine + NADH + H+ (R00904, EC 1.2.1.3). Catalysed by aldehyde dehydrogenase (NAD+): AABB29_03380, AABB29_04300, AABB29_07610.
- Phylloquinone => Phylloquinol. Phylloquinone + NADH + H+ <=> Phylloquinol + NAD+ (R03816, EC 1.6.5.2). Catalysed by NAD(P)H dehydrogenase (quinone): AABB29_03780.
- Heme => Heme O. Heme + H2O + trans,trans-Farnesyl diphosphate <=> Heme O + Diphosphate (R07411, EC 2.5.1.141). Catalysed by heme o synthase: cyoE (AABB29_19295).
- Heme O => Heme A. Heme O + H2O + 2 Acceptor <=> Heme A + 2 Reduced acceptor (R07412, EC 1.17.99.9). Catalysed by heme a synthase: ctaA (AABB29_14045).
- GTP => 7,8-Dihydroneopterin 3'-triphosphate. GTP + H2O <=> 7,8-Dihydroneopterin 3'-triphosphate + Formate (R00424, EC 3.5.4.16). Catalysed by GTP cyclohydrolase IB: folE2 (AABB29_16175).
- 4-Methyl-5-(2-phosphooxyethyl)thiazole + 4-Amino-5-hydroxymethyl-2-methylpyrimidine diphosphate => Thiamin monophosphate. 4-Amino-5-hydroxymethyl-2-methylpyrimidine diphosphate + 4-Methyl-5-(2-phosphooxyethyl)thiazole <=> Diphosphate + Thiamin monophosphate (R03223, EC 2.5.1.3). Catalysed by thiamine-phosphate pyrophosphorylase: AABB29_04025, AABB29_14060.
- Menaquinone => Menaquinol. Menaquinone + H+ + NADH <=> Menaquinol + NAD+ (R02964, EC 1.6.5.2). Catalysed by NAD(P)H dehydrogenase (quinone): AABB29_03780.
- NAD+ => NADP+. ATP + NAD+ <=> ADP + NADP+ (R00104, EC 2.7.1.23). Catalysed by NAD+ kinase: AABB29_09805.
- Tetrahydrofolate <=> THF-L-glutamate. ATP + Tetrahydrofolate + L-Glutamate <=> ADP + Orthophosphate + THF-L-glutamate (R00942, EC 6.3.2.17). Catalysed by dihydrofolate synthase / folylpolyglutamate synthase: AABB29_00660.
- UDP-glucuronate <=> UDP-D-galacturonate (R01385, EC 5.1.3.6). Catalysed by UDP-glucuronate 4-epimerase: AABB29_12780.
- Thiamine => 5-(2-Hydroxyethyl)-4-methylthiazole + 4-Amino-5-hydroxymethyl-2-methylpyrimidine. Thiamine + H2O <=> 4-Amino-5-hydroxymethyl-2-methylpyrimidine + 5-(2-Hydroxyethyl)-4-methylthiazole + H+ (R02133, EC 3.5.99.2). Catalysed by thiaminase (transcriptional activator TenA): AABB29_04040.
- 4-Amino-5-hydroxymethyl-2-methylpyrimidine => 4-Amino-2-methyl-5-(phosphooxymethyl)pyrimidine. ATP + 4-Amino-5-hydroxymethyl-2-methylpyrimidine <=> ADP + 4-Amino-2-methyl-5-(phosphooxymethyl)pyrimidine (R03471, EC 2.7.1.49). Catalysed by hydroxymethylpyrimidine/phosphomethylpyrimidine kinase: thiD.
- Enzyme N6-(dihydrolipoyl)lysine <=> Enzyme N6-(lipoyl)lysine. Enzyme N6-(dihydrolipoyl)lysine + NAD+ <=> Enzyme N6-(lipoyl)lysine + NADH + H+ (R07618, EC 1.8.1.4). Catalysed by dihydrolipoyl dehydrogenase: lpdA (AABB29_19065).
- L-Methionine => S-Adenosyl-L-methionine. Orthophosphate + Diphosphate + S-Adenosyl-L-methionine <=> ATP + L-Methionine + H2O (R00177, EC 2.5.1.6). Catalysed by S-adenosylmethionine synthetase: metK (AABB29_17920).
- Nicotinamide => Nicotinate. Nicotinamide + H2O <=> Nicotinate + Ammonia (R01268, EC 3.5.1.19). Catalysed by nicotinamidase/pyrazinamidase: pncA (AABB29_01185).
- Nicotinate => Nicotinate D-ribonucleotide. Nicotinate D-ribonucleotide + Diphosphate + ADP + Orthophosphate <=> Nicotinate + 5-Phospho-alpha-D-ribose 1-diphosphate + ATP + H2O + H+ (R01724, EC 6.3.4.21). Catalysed by nicotinate phosphoribosyltransferase: pncB (AABB29_01510).
- Cob(I)alamin => Cobamide coenzyme. ATP + Cob(I)alamin <=> Triphosphate + Cobamide coenzyme (R01492, EC 2.5.1.17). Catalysed by cob(I)alamin adenosyltransferase: AABB29_05800; cob(I)alamin adenosyltransferase: cobO.
- 3-(4-Hydroxyphenyl)pyruvate => Homogentisate. 3-(4-Hydroxyphenyl)pyruvate + Oxygen <=> Homogentisate + CO2 (R02521, EC 1.13.11.27). Catalysed by 4-hydroxyphenylpyruvate dioxygenase: hppD (AABB29_10780).
- L-Cysteine => [Enzyme]-S-sulfanylcysteine. [Enzyme]-cysteine + L-Cysteine <=> [Enzyme]-S-sulfanylcysteine + L-Alanine (R07460, EC 2.8.1.7). Catalysed by cysteine desulfurase: AABB29_14770.
- Reduced FMN => Dimethylbenzimidazole. Reduced FMN + Oxygen <=> Dimethylbenzimidazole + D-Erythrose 4-phosphate + H2O (R09083, EC 1.13.11.79). Catalysed by 5,6-dimethylbenzimidazole synthase: bluB (AABB29_07330).
- THF-polyglutamate <=> THF-polyglutamate. ATP + THF-polyglutamate(n) + L-Glutamate <=> ADP + Orthophosphate + THF-polyglutamate(n+1) (R04241, EC 6.3.2.17). Catalysed by dihydrofolate synthase / folylpolyglutamate synthase: AABB29_00660.

Other genes on the map
- folK (AABB29_05960): (GenBank) 2-amino-4-hydroxy-6-hydroxymethyldihydropteridine diphosphokinase [K00950; EC 2.7.6.3]

Modules complete in this genome
- Adenine ribonucleotide biosynthesis, IMP => ADP,ATP (M00049)
- Pyrimidine ribonucleotide biosynthesis, UMP => UDP/UTP,CDP/CTP (M00052)
- C1-unit interconversion, prokaryotes (M00140)
- Glutathione biosynthesis, glutamate => glutathione (M00118)
- Coenzyme A biosynthesis, pantothenate => CoA (M00120)
- Lipoic acid biosynthesis, plants and bacteria, octanoyl-ACP => dihydrolipoyl-E2/H (M00881)
- Molybdenum cofactor biosynthesis, GTP => molybdenum cofactor (M00880)
